Exchange and demand reactions in Streptococcus pyogenes MGAS10394
Subsystem of 286636.3 (emmamglass/PATHGENN), a genome-scale metabolic model of Streptococcus pyogenes MGAS10394. It holds 49 reactions.

Boundary reactions, extracellular, both ways: Nitrite; L-Cysteine; Ca2+; Co2+; Nitrate; Inosine; L-Valine; L-Tyrosine; Fe2+; Carbamate; Na+; L-Leucine; Pyridoxol; Thyminose; Phosphate; PAN; Sulfate; L-Histidine; K+; Nicotinamide; Cl-; Thiamin; L-Methionine; Mg; L-Phenylalanine; BIOT; Deoxyuridine; Folate; Deoxyadenosine; L-Tryptophan; Mn2+; Riboflavin; L-Proline; D-mannose-6-phosphate; H+; H2O; L-Alanine; L-Arginine; L-Asparagine; L-Aspartate; L-Glutamine; L-Glutamate; Glycine; L-Isoleucine; L-Lysine; L-Serine; L-Threonine; D-Glucose.
Boundary reactions, cytosol, leaves the system: Biomass.